MAG1 (Sahak212/metabolic_models): hydrogen to fumarate electron transfer
Organism: an organism or community that the file does not name
6 reactions and 2 genes.

- Fumarate + Menaquinol 8 -> Succinate + Menaquinone 8 in the cytosol. fumarate reductase (EC 1.3.5.1), encoded by gnl_Prokka_MAG1_2_692695_694221 and gnl_Prokka_MAG1_2_694326_695744.
- Succinate + Ubiquinone-8 -> Fumarate + Ubiquinol-8 in the cytosol. fumarate reductase complex (i.e. FRD, involved in anaerobic respiration, repressed in aerobic respiration) (EC 1.3.5.1), encoded by gnl_Prokka_MAG1_2_692695_694221 and gnl_Prokka_MAG1_2_694326_695744.
- Fumarate + 2-Demethylmenaquinol 8 -> Succinate + 2-Demethylmenaquinone 8 in the cytosol. fumarate reductase (EC 1.3.5.1), encoded by gnl_Prokka_MAG1_2_692695_694221 and gnl_Prokka_MAG1_2_694326_695744.
- Succinate + Ubiquinone-6 -> Fumarate + Ubiquinol-6 in the cytosol. Succinic dehydrogenase (EC 1.3.5.1), encoded by gnl_Prokka_MAG1_2_692695_694221 and gnl_Prokka_MAG1_2_694326_695744.
- Fumarate [cytosol] + mql7 [extracellular space] <-> Succinate [cytosol] + Menaquinone 7 [extracellular space]. succinate dehydrogenase (menaquinol 7:0 proton) (EC 1.3.5.1), encoded by gnl_Prokka_MAG1_2_692695_694221 and gnl_Prokka_MAG1_2_694326_695744.
- Fumarate [cytosol] + methymenaquinol 7 [extracellular space] -> Succinate [cytosol] + methylmenaquinone 7 [extracellular space]. succinate dehydrogenase (methylmenaquinol 7: 0proton) (EC 1.3.5.1), encoded by gnl_Prokka_MAG1_2_692695_694221 and gnl_Prokka_MAG1_2_694326_695744.